# De Novo Triacylglycerol Biosynthesis TG(18:4(6Z,9Z,12Z,15Z)/14:0/18:4(6Z,9Z,12Z,15Z)) (SMP0157947)

Organism: Bos taurus
Category: Metabolite Pathway / Metabolic
Propagated by homology from SMP0025768

## Summary
A triglyceride (TG, triacylglycerol, TAG, or triacylglyceride) is an ester derived from glycerol and three fatty acids. Triglycerides are the main constituents of body fat in humans and other animals, as well as vegetable fat. They are also present in the blood to enable the bidirectional transference of adipose fat and blood glucose from the liver, and are a major component of human skin oils. (Wikipedia) De novo biosynthesis of triglycerides is also known as the phosphatidic acid pathway, and it is mainly associated with the liver and adipose tissue. All membrane-localized enzymes are coloured dark green in the image. First, dihydroxyacetone phosphate (or glycerone phosphate) from glycolysis is used by the cytosolic enzyme glycerol-3-phosphate dehydrogenase [NAD(+)] to synthesize sn-glycerol 3-phosphate. Second, the mitochondrial outer membrane enzyme glycerol-3-phosphate acyltransferase esterifies an acyl-group to the sn-1 position of sn-glycerol 3-phosphate to form 1-acyl-sn-glycerol 3-phosphate (lysophosphatidic acid or LPA). The next three steps are localized to the endoplasmic reticulum membrane. The enzyme 1-acyl-sn-glycerol-3-phosphate acyltransferase converts LPA into phosphatidic acid (1,2-diacyl-sn-glycerol 3-phosphate) by esterifying an acyl-group to the sn-2 position of the glycerol backbone. Next, magnesium-dependent phosphatidate phosphatase catalyzes the conversion of phosphatidic acid into diacylglycerol. Last, the enzyme diacylglycerol O-acyltransferase synthesizes triacylglycerol from diacylglycerol and a fatty acyl-CoA.

## Reactions among these elements
1. Dihydroxyacetone phosphate + NADH => Glycerol 3-phosphate + NAD; catalysed by Glycerol-3-phosphate dehydrogenase [NAD(+)], cytoplasmic (GPD1)
2. Stearidonoyl-CoA + Glycerol 3-phosphate => Coenzyme A + LysoPA(18:4(6Z,9Z,12Z,15Z)/0:0); catalysed by Glycerol-3-phosphate acyltransferase (GNPAT)
3. LysoPA(18:4(6Z,9Z,12Z,15Z)/0:0) + Tetradecanoyl-CoA  => Coenzyme A + PA(18:4(6Z,9Z,12Z,15Z)/14:0); catalysed by 1-Acyl-sn-glycerol-3-phosphate acyltransferase
4. PA(18:4(6Z,9Z,12Z,15Z)/14:0) + Water => DG(18:4(6Z,9Z,12Z,15Z)/14:0/0:0) + Phosphate; catalysed by Phosphatidate phosphatase
5. DG(18:4(6Z,9Z,12Z,15Z)/14:0/0:0) + Stearidonoyl-CoA => TG(18:4(6Z,9Z,12Z,15Z)/14:0/18:4(6Z,9Z,12Z,15Z)) + Coenzyme A; catalysed by Diacylglycerol O-acyltransferase

## Proteins
Glycerol-3-phosphate dehydrogenase [NAD(+)], cytoplasmic (GPD1, Q5EA88)

## Metabolites
Coenzyme A; DG(18:4(6Z,9Z,12Z,15Z)/14:0/0:0); Dihydroxyacetone phosphate; Glycerol 3-phosphate; Hydrogen Ion; LysoPA(18:4(6Z,9Z,12Z,15Z)/0:0); NAD; NADH; PA(18:4(6Z,9Z,12Z,15Z)/14:0); Phosphate; Stearidonoyl-CoA; Tetradecanoyl-CoA ; TG(18:4(6Z,9Z,12Z,15Z)/14:0/18:4(6Z,9Z,12Z,15Z)); Water

## References
PMID 16305752, PMID 16276094, PMID 11860120, PMID 19393038, PMID 11827942, PMID 12077321